One subsystem of 2702.452 (emmamglass/bacterialvaginosis_interactions), a genome-scale metabolic model of Gardnerella vaginalis: 4 reactions and 6 genes.
The model file names no subsystems; reactions are grouped by the subsystem or pathway that their identifiers have in BiGG, VMH, KEGG or MetaCyc, so a group may be only a fragment of its pathway.
Gene identifiers with a prefix, such as ctet:BN906_02139, appear to be sequence matches in KEGG and can belong to other species.

- Phosphatidylglycerol + Diglucosyl-diacylglycerol <-> Glycerophosphoglycoglycerolipid + 1,2-Diacyl-sn-glycerol in the cytosol. Phosphatidylglycerol:Membrane-Derived-Oligosaccharide-D-Glucose Glycerophosphotransferase (EC 2.7.8.20), encoded by ctet:BN906_02139.
- UDP-glucose + 1,2-Diacyl-sn-glycerol <-> Glcbeta1->3acyl2Gro + UDP in the cytosol. UDPglucose:1,2-diacylglycerol 3-D-glucosyltransferase (EC 2.4.1.157, 2.4.1.336), encoded by gvg:HMPREF0421_20434.
- ATP + 1,2-Diacyl-sn-glycerol <-> ADP + H+ + 1,2-diacyl-sn-glycerol 3-phosphate in the cytosol. ATP:1,2-diacylglycerol 3-phosphotransferase (EC 2.7.1.107), encoded by apr:Apre_0330 or bcat:BBCT_0352.
- Glycerol-3-phosphate + H2O -> Glycerol + Phosphate in the cytosol. Sn-Glycerol-3-Phosphate Phosphohydrolase (EC 3.1.3.21), encoded by gvh:HMPREF9231_0959 or goq:ACH46_11765.

Subsystem: Glycerolipid metabolism